AGORA2 Streptococcus mutans U2A: Glycerophospholipid metabolism
Organism: Streptococcus mutans U2A
132 reactions and 42 genes.

- 14-methyl-hexa-decanoyl-ACP + CoA <-> acyl carrier protein + fa12coa,Anteiso-C17:0 CoA Anteisoheptadecanoyl-CoA in the cytosol. 14-methyl-hexa-decanoyl-ACP[acyl-carrier-protein] transferase (EC 2.3.1.180), encoded by WP_002266096.1 or SMU86_RS09015 or WP_002299015.1 or SMU86_RS04545 or SMU86_RS04565 or SMU86_RS04570.
- 2-methylbutanoyl-CoA(4-) + acyl carrier protein <-> 2-methylbutanoyl-ACP,2-methylbutyryl-ACP + CoA in the cytosol. 2-methylbutanoyl-CoA[acyl-carrier-protein] transferase (EC 2.3.1.180), encoded by SMU86_RS04545 or SMU86_RS04565 or SMU86_RS04570 or SMU86_RS09015 or WP_002266096.1 or WP_002299015.1.
- 12-methyl-tetra-decanoyl-ACP + CoA <-> acyl carrier protein + fa4coa,Anteiso-C15:0 CoA Anteisopentadecanoyl-CoA in the cytosol. 12-methyl-tetra-decanoyl-ACP[acyl-carrier-protein] transferase (EC 2.3.1.180), encoded by SMU86_RS04565 or SMU86_RS04570 or SMU86_RS04545 or WP_002299015.1 or WP_002266096.1 or SMU86_RS09015.
- acyl carrier protein + isobutyryl-CoA(4-) <-> 2-methylpropionyl-ACP,isobutyryl-ACP + CoA in the cytosol. 2-methylpropionyl-CoA[acyl-carrier-protein] transferase (EC 2.3.1.180), encoded by WP_002299015.1 or SMU86_RS09015 or WP_002266096.1 or SMU86_RS04570 or SMU86_RS04565 or SMU86_RS04545.
- 14-methyl-pentadecanoyl-ACP + CoA <-> acyl carrier protein + fa6coa,Iso-C16:0 CoA Isohexadecanoyl-CoA in the cytosol. 14-methyl-pentadecanoyl-ACP[acyl-carrier-protein] transferase (EC 2.3.1.180), encoded by SMU86_RS04565 or SMU86_RS04570 or SMU86_RS04545 or WP_002299015.1 or WP_002266096.1 or SMU86_RS09015.
- 15-methyl-hexa-decanoyl-ACP + CoA <-> acyl carrier protein + fa11coa, Iso-C17:0 CoA Isoheptadecanoyl-CoA in the cytosol. 15-methyl-hexa-decanoyl-ACP[acyl-carrier-protein] transferase (EC 2.3.1.180), encoded by SMU86_RS04570 or SMU86_RS04565 or SMU86_RS04545 or WP_002299015.1 or WP_002266096.1 or SMU86_RS09015.
- 13-methyl-tetra-decanoyl-ACP + CoA <-> acyl carrier protein + fa3coa,Iso-C15:0 CoA Isopentadecanoyl-CoA in the cytosol. 13-methyl-tetra-decanoyl-ACP[acyl-carrier-protein] transferase (EC 2.3.1.180), encoded by SMU86_RS09015 or WP_002266096.1 or WP_002299015.1 or SMU86_RS04545 or SMU86_RS04570 or SMU86_RS04565.
- 12-methyl-tridecanoyl-ACP + CoA <-> acyl carrier protein + fa1coa,Iso-C14:0 CoA Isotetradecanoyl-CoA in the cytosol. 12-methyl-tridecanoyl-ACP[acyl-carrier-protein] transferase (EC 2.3.1.180), encoded by WP_002299015.1 or WP_002266096.1 or SMU86_RS09015 or SMU86_RS04570 or SMU86_RS04565 or SMU86_RS04545.
- acyl carrier protein + Isovaleryl-CoA <-> 3-methylbutanoyl-ACP,isovaleryl-ACP + CoA in the cytosol. 3-methylbutanoyl-CoA[acyl-carrier-protein] transferase (EC 2.3.1.180), encoded by WP_002299015.1 or WP_002266096.1 or SMU86_RS09015 or SMU86_RS04570 or SMU86_RS04565 or SMU86_RS04545.
- acyl carrier protein + Malonyl-CoA -> CoA + Malonyl-[acyl-carrier protein] in the cytosol. Malonyl CoAacyl carrier protein S malonyltransferase, encoded by WP_002299015.1 or SMU86_RS09015 or WP_002266096.1 or SMU86_RS04570 or SMU86_RS04565 or SMU86_RS04545.
- CoA + Palmitoyl-ACP (n-C16:0ACP) <-> acyl carrier protein + Palmitoyl-CoA (n-C16:0CoA) in the cytosol. hexadecanoyl-ACP[acyl-carrier-protein] transferase (EC 2.3.1.180), encoded by SMU86_RS04545 or SMU86_RS04570 or SMU86_RS04565 or SMU86_RS09015 or WP_002266096.1 or WP_002299015.1.
- CoA + Octadecanoyl-ACP (n-C18:0ACP) <-> acyl carrier protein + Stearoyl-CoA (n-C18:0CoA) in the cytosol. stearyl-ACP[acyl-carrier-protein] transferase (EC 2.3.1.180), encoded by SMU86_RS04545 or SMU86_RS04570 or SMU86_RS04565 or SMU86_RS09015 or WP_002266096.1 or WP_002299015.1.
- CoA + Myristoyl-ACP (n-C14:0ACP) <-> acyl carrier protein + Tetradecanoyl-CoA (n-C14:0CoA) in the cytosol. tetradecanoyl-ACP[acyl-carrier-protein] transferase (EC 2.3.1.180), encoded by WP_002266096.1 or SMU86_RS09015 or WP_002299015.1 or SMU86_RS04545 or SMU86_RS04570 or SMU86_RS04565.
- 1-tetradecanoyl-sn-glycerol 3-phosphate + Tetradecanoyl-CoA (n-C14:0CoA) -> CoA + 1,2-ditetradecanoyl-sn-glycerol 3-phosphate in the cytosol. myristoyl-1-acylglycerol-3-phosphate O-acyltransferase (EC 2.3.1.51), encoded by WP_002265384.1 or SMU86_RS07400.
- CTP + H+ + 1,2-ditetradecanoyl-sn-glycerol 3-phosphate -> CDP-1,2-ditetradecanoylglycerol + Diphosphate in the cytosol. CDP-diacylglycerol synthetase (n-C14:0) (EC 2.7.7.41), encoded by I6L88_RS00795 or SMU86_RS06860.
- CDP-1,2-ditetradecanoylglycerol + Glycerol 3-phosphate -> CMP + H+ + Phosphatidylglycerophosphate (ditetradecanoyl, n-C14:0) in the cytosol. Phosphatidylglycerol synthase (n-C14:0) (EC 2.7.8.5), encoded by WP_002262451.1 or SMU86_RS05680.
- H2O + Phosphatidylglycerophosphate (ditetradecanoyl, n-C14:0) -> Phosphatidylglycerol (ditetradecanoyl, n-C14:0) + phosphate in the cytosol. phosphatidylglycerol phosphate phosphatase (n-C14:0) (EC 3.1.3.27), encoded by SMU86_RS04875.
- 2 Phosphatidylglycerol (ditetradecanoyl, n-C14:0) <-> cardiolipin (tetratetradecanoyl, n-C14:0) + Glycerol in the cytosol. myristoyl-cardiolipin synthase (EC 2.7.8.-), encoded by SMU86_RS03220.
- 2 Phosphatidylglycerol (dihexadecanoyl, n-C16:0) <-> cardiolipin (tetrahexadecanoyl, n-C16:0) + Glycerol in the cytosol. palmitoyl-cardiolipin synthase (EC 2.7.8.-), encoded by SMU86_RS03220.
- 2 Phosphatidylglycerol (dioctadecanoyl, n-C18:0) <-> cardiolipin (tetraoctadecanoyl, n-C18:0) + Glycerol in the cytosol. stearoyl-cardiolipin synthase (EC 2.7.8.-), encoded by SMU86_RS03220.
- 2 Phosphatidylglycerol (12-methyl-tetradecanoyl, anteiso-C15) <-> cardiolipin (12-methyl-tetradecanoyl, anteiso-C15) + Glycerol in the cytosol. anteisopentadecanoyl-cardiolipin synthase (EC 2.7.8.-), encoded by SMU86_RS03220.
- 2 Phosphatidylglycerol (14-methyl-hexadecanoyl, anteiso-C17) <-> cardiolipin (14-methyl-hexadecanoyl, anteiso-C17) + Glycerol in the cytosol. anteisoheptadecanoyl-cardiolipin synthase (EC 2.7.8.-), encoded by SMU86_RS03220.
- 2 Phosphatidylglycerol (12-methyltridecanoyl, iso-C14) <-> cardiolipin (12-methyl-tridecanoyl, iso-C14) + Glycerol in the cytosol. isotetradecanoyl-cardiolipin synthase (EC 2.7.8.-), encoded by SMU86_RS03220.
- 2 Phosphatidylglycerol (13-methyltetradecanoyl, iso-C15) <-> cardiolipin (13-methyl-tetradecanoyl, iso-C15) + Glycerol in the cytosol. isopentadecanoyl-cardiolipin synthase (EC 2.7.8.-), encoded by SMU86_RS03220.
- 2 Phosphatidylglycerol (14-methylpentadecanoyl, iso-C16) <-> cardiolipin (14-methyl-pentadecanoyl, iso-C16) + Glycerol in the cytosol. isohexadecanoyl-cardiolipin synthase (EC 2.7.8.-), encoded by SMU86_RS03220.
- 2 Phosphatidylglycerol (15-methyl-hexadecanoyl, iso-C17) <-> cardiolipin (15-methyl-hexadecanoyl, iso-C17) + Glycerol in the cytosol. isoheptadecanoyl-cardiolipin synthase (EC 2.7.8.-), encoded by SMU86_RS03220.
- Glycerol + NAD+ -> glycerone + H+ + NADH in the cytosol. Glycerol dehydrogenase (EC 1.1.1.6), encoded by (WP_002267044.1 or SMU86_RS05855 or SMU86_RS03500 or I6L88_RS03000) or (SMU86_RS05855 or I6L88_RS03000 or SMU86_RS03500 or WP_002267044.1).
- ATP + Glycerol -> ADP + Glycerol 3-phosphate + H+ in the cytosol. Glycerol Kinase (EC 2.7.1.30), encoded by WP_002270890.1 or SMU86_RS00525.
- Dodecanoyl-ACP (n-C12:0ACP) + Glycerol 3-phosphate -> 1-acyl-sn-glycerol 3-phosphate(2-) + acyl carrier protein in the cytosol. glycerol-3-phosphate acyltransferase (C12:0) (EC 2.3.1.15), encoded by WP_002270711.1 or (SMU86_RS01040 and SMU86_RS04465).
- 1-acyl-sn-glycerol 3-phosphate(2-) + Dodecanoyl-ACP (n-C12:0ACP) -> acyl carrier protein + 1,2-didodecanoyl-sn-glycerol 3-phosphate in the cytosol. 1-tetradecanoyl-sn-glycerol 3-phosphate O-acyltransferase (n-C12:0) (EC 2.3.1.51), encoded by SMU86_RS07400 or WP_002265384.1.
- CTP + H+ + 1,2-didodecanoyl-sn-glycerol 3-phosphate -> CDP-1,2-didodecanoylglycerol + Diphosphate in the cytosol. CDP-diacylglycerol synthetase (n-C12:0) (EC 2.7.7.41), encoded by I6L88_RS00795 or SMU86_RS06860.
- CDP-1,2-didodecanoylglycerol + Glycerol 3-phosphate -> CMP + H+ + Phosphatidylglycerophosphate (didodecanoyl, n-C12:0) in the cytosol. Phosphatidylglycerol synthase (n-C12:0) (EC 2.7.8.5), encoded by WP_002262451.1 or SMU86_RS05680.
- H2O + Phosphatidylglycerophosphate (didodecanoyl, n-C12:0) -> Phosphatidylglycerol (didodecanoyl, n-C12:0) + phosphate in the cytosol. phosphatidylglycerol phosphate phosphatase (n-C14:0) (EC 3.1.3.27), encoded by SMU86_RS04875.
- Glycerol 3-phosphate + Myristoyl-ACP (n-C14:0ACP) -> 1-tetradecanoyl-sn-glycerol 3-phosphate + acyl carrier protein in the cytosol. glycerol-3-phosphate acyltransferase (C14:0) (EC 2.3.1.15), encoded by WP_002270711.1 or (SMU86_RS01040 and SMU86_RS04465).
- 1-tetradecanoyl-sn-glycerol 3-phosphate + Myristoyl-ACP (n-C14:0ACP) -> acyl carrier protein + 1,2-ditetradecanoyl-sn-glycerol 3-phosphate in the cytosol. 1-tetradecanoyl-sn-glycerol 3-phosphate O-acyltransferase (n-C14:0) (EC 2.3.1.51), encoded by SMU86_RS07400 or WP_002265384.1.
- Glycerol 3-phosphate + cis-tetradec-7-enoyl-[acyl-carrier protein] (n-C14:1) -> 1-tetradec-7-enoyl-sn-glycerol 3-phosphate + acyl carrier protein in the cytosol. glycerol-3-phosphate acyltransferase (C14:1) (EC 2.3.1.15), encoded by WP_002270711.1 or (SMU86_RS04465 and SMU86_RS01040).
- 1-tetradec-7-enoyl-sn-glycerol 3-phosphate + cis-tetradec-7-enoyl-[acyl-carrier protein] (n-C14:1) -> acyl carrier protein + 1,2-ditetradec-7-enoyl-sn-glycerol 3-phosphate in the cytosol. 1-tetradec-7-enoyl-sn-glycerol 3-phosphate O-acyltransferase (n-C14:1) (EC 2.3.1.51), encoded by WP_002265384.1 or SMU86_RS07400.
- CTP + H+ + 1,2-ditetradec-7-enoyl-sn-glycerol 3-phosphate -> CDP-1,2-ditetradec-7-enoylglycerol + Diphosphate in the cytosol. CDP-diacylglycerol synthetase (n-C14:1) (EC 2.7.7.41), encoded by SMU86_RS06860 or I6L88_RS00795.
- CDP-1,2-ditetradec-7-enoylglycerol + Glycerol 3-phosphate -> CMP + H+ + Phosphatidylglycerophosphate (ditetradec-7-enoyl, n-C14:1) in the cytosol. Phosphatidylglycerol synthase (n-C14:1) (EC 2.7.8.5), encoded by SMU86_RS05680 or WP_002262451.1.
- H2O + Phosphatidylglycerophosphate (ditetradec-7-enoyl, n-C14:1) -> Phosphatidylglycerol (ditetradec-7-enoyl, n-C14:1) + phosphate in the cytosol. phosphatidylglycerol phosphate phosphatase (n-C14:1) (EC 3.1.3.27), encoded by SMU86_RS04875.
- Glycerol 3-phosphate + Palmitoyl-ACP (n-C16:0ACP) -> 1-hexadecanoyl-sn-glycerol 3-phosphate + acyl carrier protein in the cytosol. glycerol-3-phosphate acyltransferase (C16:0) (EC 2.3.1.15), encoded by WP_002270711.1 or (SMU86_RS04465 and SMU86_RS01040).
- 1-hexadecanoyl-sn-glycerol 3-phosphate + Palmitoyl-CoA (n-C16:0CoA) -> CoA + 1,2-dihexadecanoyl-sn-glycerol 3-phosphate in the cytosol. palmitoyl-1-acylglycerol-3-phosphate O-acyltransferase (EC 2.3.1.51), encoded by WP_002265384.1 or SMU86_RS07400.
- CTP + H+ + 1,2-dihexadecanoyl-sn-glycerol 3-phosphate -> CDP-1,2-dihexadecanoylglycerol + Diphosphate in the cytosol. CDP-diacylglycerol synthetase (n-C16:0) (EC 2.7.7.41), encoded by SMU86_RS06860 or I6L88_RS00795.
- CDP-1,2-dihexadecanoylglycerol + Glycerol 3-phosphate -> CMP + H+ + Phosphatidylglycerophosphate (dihexadecanoyl, n-C16:0) in the cytosol. Phosphatidylglycerol synthase (n-C16:0) (EC 2.7.8.5), encoded by WP_002262451.1 or SMU86_RS05680.
- H2O + Phosphatidylglycerophosphate (dihexadecanoyl, n-C16:0) -> Phosphatidylglycerol (dihexadecanoyl, n-C16:0) + phosphate in the cytosol. phosphatidylglycerol phosphate phosphatase (n-C16:0) (EC 3.1.3.27), encoded by SMU86_RS04875.
- 1-hexadecanoyl-sn-glycerol 3-phosphate + Palmitoyl-ACP (n-C16:0ACP) -> acyl carrier protein + 1,2-dihexadecanoyl-sn-glycerol 3-phosphate in the cytosol. 1-hexadecanoyl-sn-glycerol 3-phosphate O-acyltransferase (n-C16:0) (EC 2.3.1.51), encoded by SMU86_RS07400 or WP_002265384.1.
- Glycerol 3-phosphate + cis-hexadec-9-enoyl-[acyl-carrier protein] (n-C16:1) -> 1-hexadec-9-enoyl-sn-glycerol 3-phosphate + acyl carrier protein in the cytosol. glycerol-3-phosphate acyltransferase (C16:1) (EC 2.3.1.15), encoded by WP_002270711.1 or (SMU86_RS04465 and SMU86_RS01040).
- 1-hexadec-9-enoyl-sn-glycerol 3-phosphate + cis-hexadec-9-enoyl-[acyl-carrier protein] (n-C16:1) -> acyl carrier protein + 1,2-dihexadec-9-enoyl-sn-glycerol 3-phosphate in the cytosol. 1-hexadec-7-enoyl-sn-glycerol 3-phosphate O-acyltransferase (n-C16:1) (EC 2.3.1.51), encoded by SMU86_RS07400 or WP_002265384.1.
- CTP + H+ + 1,2-dihexadec-9-enoyl-sn-glycerol 3-phosphate -> CDP-1,2-dihexadec-9-enoylglycerol + Diphosphate in the cytosol. CDP-diacylglycerol synthetase (n-C16:1) (EC 2.7.7.41), encoded by I6L88_RS00795 or SMU86_RS06860.
- CDP-1,2-dihexadec-9-enoylglycerol + Glycerol 3-phosphate -> CMP + H+ + Phosphatidylglycerophosphate (dihexadec-9-enoyl, n-C16:1) in the cytosol. Phosphatidylglycerol synthase (n-C16:1) (EC 2.7.8.5), encoded by SMU86_RS05680 or WP_002262451.1.
- H2O + Phosphatidylglycerophosphate (dihexadec-9-enoyl, n-C16:1) -> Phosphatidylglycerol (dihexadec-9-enoyl, n-C16:1) + phosphate in the cytosol. phosphatidylglycerol phosphate phosphatase (n-C16:1) (EC 3.1.3.27), encoded by SMU86_RS04875.
- Glycerol 3-phosphate + Octadecanoyl-ACP (n-C18:0ACP) -> 1-octadecanoyl-sn-glycerol 3-phosphate + acyl carrier protein in the cytosol. glycerol-3-phosphate acyltransferase (C18:0) (EC 2.3.1.15), encoded by WP_002270711.1 or (SMU86_RS04465 and SMU86_RS01040).
- 1-octadecanoyl-sn-glycerol 3-phosphate + Stearoyl-CoA (n-C18:0CoA) -> CoA + 1,2-dioctadecanoyl-sn-glycerol 3-phosphate in the cytosol. stearoyl-1-acylglycerol-3-phosphate O-acyltransferase (EC 2.3.1.51), encoded by WP_002265384.1 or SMU86_RS07400.
- CTP + H+ + 1,2-dioctadecanoyl-sn-glycerol 3-phosphate -> CDP-1,2-dioctadecanoylglycerol + Diphosphate in the cytosol. CDP-diacylglycerol synthetase (n-C18:0) (EC 2.7.7.41), encoded by SMU86_RS06860 or I6L88_RS00795.
- CDP-1,2-dioctadecanoylglycerol + Glycerol 3-phosphate -> CMP + H+ + Phosphatidylglycerophosphate (dioctadecanoyl, n-C18:0) in the cytosol. Phosphatidylglycerol synthase (n-C18:0) (EC 2.7.8.5), encoded by SMU86_RS05680 or WP_002262451.1.
- H2O + Phosphatidylglycerophosphate (dioctadecanoyl, n-C18:0) -> Phosphatidylglycerol (dioctadecanoyl, n-C18:0) + phosphate in the cytosol. phosphatidylglycerol phosphate phosphatase (n-C18:0) (EC 3.1.3.27), encoded by SMU86_RS04875.
- CDP-1,2-dioctadecanoylglycerol + L-serine -> CMP + H+ + phosphatidylserine (dioctadecanoyl, n-C18:0) in the cytosol. Phosphatidylserine syntase (n-C18:0) (EC 2.7.8.8), no gene assigned.
- H+ + phosphatidylserine (dioctadecanoyl, n-C18:0) -> CO2 + phosphatidylethanolamine (dioctadecanoyl, n-C18:0) in the cytosol. Phosphatidylserine decarboxylase (n-C18:0) (EC 4.1.1.65), no gene assigned.
- H2O + 1,2-dioctadecanoyl-sn-glycerol 3-phosphate -> 1,2-Diacyl-sn-glycerol (dioctadecanoyl, n-C18:0) + phosphate in the cytosol. Phosphatidate phosphatase (n-C18:0) (EC 3.1.3.4), no gene assigned.
- 1,2-Diacyl-sn-glycerol (dioctadecanoyl, n-C18:0) + ATP -> ADP + H+ + 1,2-dioctadecanoyl-sn-glycerol 3-phosphate in the cytosol. diacylglycerol kinase (n-C18:0) (EC 2.7.1.107), encoded by I6L88_RS02015 or SMU86_RS02715.
- 1-octadecanoyl-sn-glycerol 3-phosphate + Octadecanoyl-ACP (n-C18:0ACP) -> acyl carrier protein + 1,2-dioctadecanoyl-sn-glycerol 3-phosphate in the cytosol. 1-octadecanoyl-sn-glycerol 3-phosphate O-acyltransferase (n-C18:0) (EC 2.3.1.51), encoded by WP_002265384.1 or SMU86_RS07400.
- Glycerol 3-phosphate + cis-octadec-11-enoyl-[acyl-carrier protein] (n-C18:1) -> 1-octadec-11-enoyl-sn-glycerol 3-phosphate + acyl carrier protein in the cytosol. glycerol-3-phosphate acyltransferase (C18:1) (EC 2.3.1.15), encoded by WP_002270711.1 or (SMU86_RS04465 and SMU86_RS01040).
- 1-octadec-11-enoyl-sn-glycerol 3-phosphate + cis-octadec-11-enoyl-[acyl-carrier protein] (n-C18:1) -> acyl carrier protein + 1,2-dioctadec-11-enoyl-sn-glycerol 3-phosphate in the cytosol. 1-octadec-7-enoyl-sn-glycerol 3-phosphate O-acyltransferase (n-C18:1) (EC 2.3.1.51), encoded by WP_002265384.1 or SMU86_RS07400.
- CTP + H+ + 1,2-dioctadec-11-enoyl-sn-glycerol 3-phosphate -> CDP-1,2-dioctadec-11-enoylglycerol + Diphosphate in the cytosol. CDP-diacylglycerol synthetase (n-C18:1) (EC 2.7.7.41), encoded by I6L88_RS00795 or SMU86_RS06860.
- CDP-1,2-dioctadec-11-enoylglycerol + Glycerol 3-phosphate -> CMP + H+ + Phosphatidylglycerophosphate (dioctadec-11-enoyl, n-C18:1) in the cytosol. Phosphatidylglycerol synthase (n-C18:1) (EC 2.7.8.5), encoded by SMU86_RS05680 or WP_002262451.1.
- H2O + Phosphatidylglycerophosphate (dioctadec-11-enoyl, n-C18:1) -> Phosphatidylglycerol (dioctadec-11-enoyl, n-C18:1) + phosphate in the cytosol. phosphatidylglycerol phosphate phosphatase (n-C18:1) (EC 3.1.3.27), encoded by SMU86_RS04875.
- fa4coa,Anteiso-C15:0 CoA Anteisopentadecanoyl-CoA + Glycerol 3-phosphate + H+ -> 1-anteisopentadecanoyl-sn-glycerol 3-phosphate (12-methyl-tetradecanoyl, anteiso-C15) + CoA in the cytosol. anteisopentadecanoyl-glycerol-3-phosphate O-acyltransferase (EC 2.3.1.15), encoded by WP_002270711.1 or (SMU86_RS01040 and SMU86_RS04465).
- 1-anteisopentadecanoyl-sn-glycerol 3-phosphate (12-methyl-tetradecanoyl, anteiso-C15) + fa4coa,Anteiso-C15:0 CoA Anteisopentadecanoyl-CoA -> CoA + H+ + 1,2-dianteisopentadecanoyl-sn-glycerol 3-phosphate (12-methyl-tetradecanoyl, anteiso-C15) in the cytosol. anteisopentadecanoyl-1-acylglycerol-3-phosphate O-acyltransferase (EC 2.3.1.51), encoded by WP_002265384.1 or SMU86_RS07400.
- CTP + H+ + 1,2-dianteisopentadecanoyl-sn-glycerol 3-phosphate (12-methyl-tetradecanoyl, anteiso-C15) -> CDP-1,2-dianteisopentadecanoylglycerol (12-methyl-tetradecanoyl, anteiso-C15) + Diphosphate in the cytosol. anteisopentadecanoyl-phosphatidate cytidylyltransferase (EC 2.7.7.41), encoded by I6L88_RS00795 or SMU86_RS06860.
- CDP-1,2-dianteisopentadecanoylglycerol (12-methyl-tetradecanoyl, anteiso-C15) + Glycerol 3-phosphate -> CMP + H+ + Phosphatidylglycerophosphate (12-methyl-tetradecanoyl, anteiso-C15) in the cytosol. anteisopentadecanoyl-CDPdiacylglycerolsn-glycerol-3-phosphate 3-phosphatidyltransferase (EC 2.7.8.5), encoded by WP_002262451.1 or SMU86_RS05680.
- H2O + Phosphatidylglycerophosphate (12-methyl-tetradecanoyl, anteiso-C15) -> Phosphatidylglycerol (12-methyl-tetradecanoyl, anteiso-C15) + phosphate in the cytosol. anteisopentadecanoyl-Phosphatidylglycerophosphate phosphohydrolase (EC 3.1.3.27), encoded by SMU86_RS04875.
- fa12coa,Anteiso-C17:0 CoA Anteisoheptadecanoyl-CoA + Glycerol 3-phosphate -> 1-anteisoheptadecanoyl-sn-glycerol 3-phosphate (14-methyl-hexadecanoyl, anteiso-C17) + CoA in the cytosol. anteisoheptadecanoyl-glycerol-3-phosphate O-acyltransferase (EC 2.3.1.15), encoded by WP_002270711.1 or (SMU86_RS01040 and SMU86_RS04465).
- 1-anteisoheptadecanoyl-sn-glycerol 3-phosphate (14-methyl-hexadecanoyl, anteiso-C17) + fa12coa,Anteiso-C17:0 CoA Anteisoheptadecanoyl-CoA -> CoA + 1,2-dianteisoheptadecanoyl-sn-glycerol 3-phosphate (14-methyl-hexadecanoyl, anteiso-C17) in the cytosol. anteisoheptadecanoyl-1-acylglycerol-3-phosphate O-acyltransferase (EC 2.3.1.51), encoded by SMU86_RS07400 or WP_002265384.1.
- CTP + H+ + 1,2-dianteisoheptadecanoyl-sn-glycerol 3-phosphate (14-methyl-hexadecanoyl, anteiso-C17) -> CDP-1,2-dianteisoheptadecanoylglycerol (14-methyl-hexadecanoyl, anteiso-C17) + Diphosphate in the cytosol. anteisoheptadecanoyl-phosphatidate cytidylyltransferase (EC 2.7.7.41), encoded by I6L88_RS00795 or SMU86_RS06860.
- CDP-1,2-dianteisoheptadecanoylglycerol (14-methyl-hexadecanoyl, anteiso-C17) + Glycerol 3-phosphate -> CMP + H+ + Phosphatidylglycerophosphate (14-methyl-hexadecanoyl, anteiso-C17) in the cytosol. anteisoheptadecanoyl-CDPdiacylglycerolsn-glycerol-3-phosphate 3-phosphatidyltransferase (EC 2.7.8.5), encoded by WP_002262451.1 or SMU86_RS05680.
- H2O + Phosphatidylglycerophosphate (14-methyl-hexadecanoyl, anteiso-C17) -> Phosphatidylglycerol (14-methyl-hexadecanoyl, anteiso-C17) + phosphate in the cytosol. anteisoheptadecanoyl-Phosphatidylglycerophosphate phosphohydrolase (EC 3.1.3.27), encoded by SMU86_RS04875.
- CDP-1,2-dianteisoheptadecanoylglycerol (14-methyl-hexadecanoyl, anteiso-C17) + L-serine -> CMP + H+ + Phosphatidylserine (14-methyl-hexadecanoyl, anteiso-C17) in the cytosol. anteisoheptadecanoyl-CDPdiacylglycerol-serine O-phosphatidyltransferase (EC 2.7.8.8), no gene assigned.
- H+ + Phosphatidylserine (14-methyl-hexadecanoyl, anteiso-C17) -> CO2 + Phosphatidylethanolamine (14-methyl-hexadecanoyl, anteiso-C17) in the cytosol. anteisoheptadecanoyl-phosphatidylserine decarboxylase (EC 4.1.1.65), no gene assigned.
- H2O + 1,2-dianteisoheptadecanoyl-sn-glycerol 3-phosphate (14-methyl-hexadecanoyl, anteiso-C17) -> 1,2-Dianteisoheptadecanoyl-sn-glycerol + phosphate in the cytosol. anteisoheptadecanoyl-phosphatidic acid phosphatase (EC 3.1.3.4), no gene assigned.
- 1,2-Dianteisoheptadecanoyl-sn-glycerol + UDPglucose <-> H+ + Monoglucosyl-1,2 dianteisoheptadecanoylglycerol + UDP in the cytosol. anteisoheptadecanoyl-UDP-glucosyltransferase (monoglucosyl), no gene assigned.
- Monoglucosyl-1,2 dianteisoheptadecanoylglycerol + UDPglucose <-> Diglucosyl-1,2 dianteisoheptadecanoylglycerol + H+ + UDP in the cytosol. anteisoheptadecanoyl-UDP-glucosyltransferase (diglucosyl), no gene assigned.
- 1,2-Dianteisoheptadecanoyl-sn-glycerol + ATP -> ADP + H+ + 1,2-dianteisoheptadecanoyl-sn-glycerol 3-phosphate (14-methyl-hexadecanoyl, anteiso-C17) in the cytosol. anteisoheptadecanoyl-Diacylglycerol kinase (EC 2.7.1.107), encoded by SMU86_RS02715 or I6L88_RS02015.
- Glycerol 3-phosphate + H+ + fa1coa,Iso-C14:0 CoA Isotetradecanoyl-CoA -> 1-isotetradecanoyl-sn-glycerol 3-phosphate (12-methyl-tridecanoyl, iso-C14) + CoA in the cytosol. isotetradecanoyl-glycerol-3-phosphate O-acyltransferase (EC 2.3.1.15), encoded by WP_002270711.1 or (SMU86_RS01040 and SMU86_RS04465).
- 1-isotetradecanoyl-sn-glycerol 3-phosphate (12-methyl-tridecanoyl, iso-C14) + fa1coa,Iso-C14:0 CoA Isotetradecanoyl-CoA -> CoA + H+ + 1,2-diisotetradecanoyl-sn-glycerol 3-phosphate (12-methyl-tridecanoyl, iso-C14) in the cytosol. isotetradecanoyl-1-acylglycerol-3-phosphate O-acyltransferase (EC 2.3.1.51), encoded by WP_002265384.1 or SMU86_RS07400.
- CTP + H+ + 1,2-diisotetradecanoyl-sn-glycerol 3-phosphate (12-methyl-tridecanoyl, iso-C14) -> CDP-1,2-diisotetradecanoylglycerol (12-methyl-tridecanoyl, iso-C14) + Diphosphate in the cytosol. isotetradecanoyl-phosphatidate cytidylyltransferase (EC 2.7.7.41), encoded by SMU86_RS06860 or I6L88_RS00795.
- CDP-1,2-diisotetradecanoylglycerol (12-methyl-tridecanoyl, iso-C14) + Glycerol 3-phosphate -> CMP + H+ + Phosphatidylglycerophosphate (12-methyltridecanoyl, iso-C14) in the cytosol. isotetradecanoyl-CDPdiacylglycerolsn-glycerol-3-phosphate 3-phosphatidyltransferase (EC 2.7.8.5), encoded by SMU86_RS05680 or WP_002262451.1.
- H2O + Phosphatidylglycerophosphate (12-methyltridecanoyl, iso-C14) -> Phosphatidylglycerol (12-methyltridecanoyl, iso-C14) + phosphate in the cytosol. isotetradecanoyl-Phosphatidylglycerophosphate phosphohydrolase (EC 3.1.3.27), encoded by SMU86_RS04875.
- Glycerol 3-phosphate + H+ + fa3coa,Iso-C15:0 CoA Isopentadecanoyl-CoA -> 1-isopentadecanoyl-sn-glycerol 3-phosphate (13-methyl-tetradecanoyl, iso-C15) + CoA in the cytosol. isopentadecanoyl-glycerol-3-phosphate O-acyltransferase (EC 2.3.1.15), encoded by WP_002270711.1 or (SMU86_RS01040 and SMU86_RS04465).
- 1-isopentadecanoyl-sn-glycerol 3-phosphate (13-methyl-tetradecanoyl, iso-C15) + fa3coa,Iso-C15:0 CoA Isopentadecanoyl-CoA -> CoA + H+ + 1,2-diisopentadecanoyl-sn-glycerol 3-phosphate (13-methyl-tetradecanoyl, iso-C15) in the cytosol. isopentadecanoyl-1-acylglycerol-3-phosphate O-acyltransferase (EC 2.3.1.51), encoded by SMU86_RS07400 or WP_002265384.1.
- CTP + H+ + 1,2-diisopentadecanoyl-sn-glycerol 3-phosphate (13-methyl-tetradecanoyl, iso-C15) -> CDP-1,2-diisopentadecanoylglycerol (13-methyl-tetradecanoyl, iso-C15) + Diphosphate in the cytosol. isopentadecanoyl-phosphatidate cytidylyltransferase (EC 2.7.7.41), encoded by SMU86_RS06860 or I6L88_RS00795.
- CDP-1,2-diisopentadecanoylglycerol (13-methyl-tetradecanoyl, iso-C15) + Glycerol 3-phosphate -> CMP + H+ + Phosphatidylglycerophosphate (13-methyltetradecanoyl, iso-C15) in the cytosol. isopentadecanoyl-CDPdiacylglycerolsn-glycerol-3-phosphate 3-phosphatidyltransferase (EC 2.7.8.5), encoded by SMU86_RS05680 or WP_002262451.1.
- H2O + Phosphatidylglycerophosphate (13-methyltetradecanoyl, iso-C15) -> Phosphatidylglycerol (13-methyltetradecanoyl, iso-C15) + phosphate in the cytosol. isopentadecanoyl-Phosphatidylglycerophosphate phosphohydrolase (EC 3.1.3.27), encoded by SMU86_RS04875.
- Glycerol 3-phosphate + H+ + fa6coa,Iso-C16:0 CoA Isohexadecanoyl-CoA -> 1-isohexadecanoyl-sn-glycerol 3-phosphate (14-methyl-pentadecanoyl, iso-C16) + CoA in the cytosol. isohexadecanoyl-glycerol-3-phosphate O-acyltransferase (EC 2.3.1.15), encoded by WP_002270711.1 or (SMU86_RS04465 and SMU86_RS01040).
- 1-isohexadecanoyl-sn-glycerol 3-phosphate (14-methyl-pentadecanoyl, iso-C16) + fa6coa,Iso-C16:0 CoA Isohexadecanoyl-CoA -> CoA + H+ + 1,2-diisohexadecanoyl-sn-glycerol 3-phosphate (14-methyl-pentadecanoyl, iso-C16) in the cytosol. isohexadecanoyl-1-acylglycerol-3-phosphate O-acyltransferase (EC 2.3.1.51), encoded by SMU86_RS07400 or WP_002265384.1.
- CTP + H+ + 1,2-diisohexadecanoyl-sn-glycerol 3-phosphate (14-methyl-pentadecanoyl, iso-C16) -> CDP-1,2-diisohexadecanoylglycerol (14-methyl-pentadecanoyl, iso-C16) + Diphosphate in the cytosol. isohexadecanoyl-phosphatidate cytidylyltransferase (EC 2.7.7.41), encoded by I6L88_RS00795 or SMU86_RS06860.
- CDP-1,2-diisohexadecanoylglycerol (14-methyl-pentadecanoyl, iso-C16) + Glycerol 3-phosphate -> CMP + H+ + Phosphatidylglycerophosphate (14-methylpentadecanoyl, iso-C16) in the cytosol. isohexadecanoyl-CDPdiacylglycerolsn-glycerol-3-phosphate 3-phosphatidyltransferase (EC 2.7.8.5), encoded by SMU86_RS05680 or WP_002262451.1.
- H2O + Phosphatidylglycerophosphate (14-methylpentadecanoyl, iso-C16) -> Phosphatidylglycerol (14-methylpentadecanoyl, iso-C16) + phosphate in the cytosol. isohexadecanoyl-Phosphatidylglycerophosphate phosphohydrolase (EC 3.1.3.27), encoded by SMU86_RS04875.
- Glycerol 3-phosphate + fa11coa, Iso-C17:0 CoA Isoheptadecanoyl-CoA -> 1-isoheptadecanoyl-sn-glycerol 3-phosphate (15-methyl-hexadecanoyl, iso-C17) + CoA in the cytosol. isoheptadecanoyl-glycerol-3-phosphate O-acyltransferase (EC 2.3.1.15), encoded by WP_002270711.1 or (SMU86_RS04465 and SMU86_RS01040).
- 1-isoheptadecanoyl-sn-glycerol 3-phosphate (15-methyl-hexadecanoyl, iso-C17) + fa11coa, Iso-C17:0 CoA Isoheptadecanoyl-CoA -> CoA + 1,2-diisoheptadecanoyl-sn-glycerol 3-phosphate (15-methyl-hexadecanoyl, iso-C17) in the cytosol. isoheptadecanoyl-1-acylglycerol-3-phosphate O-acyltransferase (EC 2.3.1.51), encoded by SMU86_RS07400 or WP_002265384.1.
- CTP + H+ + 1,2-diisoheptadecanoyl-sn-glycerol 3-phosphate (15-methyl-hexadecanoyl, iso-C17) -> CDP-1,2-diisoheptadecanoylglycerol (15-methyl-hexadecanoyl, iso-C17) + Diphosphate in the cytosol. isoheptadecanoyl-phosphatidate cytidylyltransferase (EC 2.7.7.41), encoded by SMU86_RS06860 or I6L88_RS00795.
- CDP-1,2-diisoheptadecanoylglycerol (15-methyl-hexadecanoyl, iso-C17) + Glycerol 3-phosphate -> CMP + H+ + Phosphatidylglycerophosphate (15-methyl-hexadecanoyl, iso-C17) in the cytosol. isoheptadecanoyl-CDPdiacylglycerolsn-glycerol-3-phosphate 3-phosphatidyltransferase (EC 2.7.8.5), encoded by WP_002262451.1 or SMU86_RS05680.
- H2O + Phosphatidylglycerophosphate (15-methyl-hexadecanoyl, iso-C17) -> Phosphatidylglycerol (15-methyl-hexadecanoyl, iso-C17) + phosphate in the cytosol. isoheptadecanoyl-Phosphatidylglycerophosphate phosphohydrolase (EC 3.1.3.27), encoded by SMU86_RS04875.
- CDP-1,2-diisoheptadecanoylglycerol (15-methyl-hexadecanoyl, iso-C17) + L-serine -> CMP + H+ + Phosphatidylserine (15-methyl-hexadecanoyl, iso-C17) in the cytosol. isoheptadecanoyl-CDPdiacylglycerol-serine O-phosphatidyltransferase (EC 2.7.8.8), no gene assigned.
- H+ + Phosphatidylserine (15-methyl-hexadecanoyl, iso-C17) -> CO2 + Phosphatidylethanolamine (15-methyl-hexadecanoyl, iso-C17) in the cytosol. isoheptadecanoyl-phosphatidylserine decarboxylase (EC 4.1.1.65), no gene assigned.
- H2O + 1,2-diisoheptadecanoyl-sn-glycerol 3-phosphate (15-methyl-hexadecanoyl, iso-C17) -> 1,2-Diisoheptadecanoyl-sn-glycerol + phosphate in the cytosol. isoheptadecanoyl-phosphatidic acid phosphatase (EC 3.1.3.4), no gene assigned.
- 1,2-Diisoheptadecanoyl-sn-glycerol + ATP -> ADP + H+ + 1,2-diisoheptadecanoyl-sn-glycerol 3-phosphate (15-methyl-hexadecanoyl, iso-C17) in the cytosol. isoheptadecanoyl-Diacylglycerol kinase (EC 2.7.1.107), encoded by I6L88_RS02015 or SMU86_RS02715.
- CTP + Glycerol 3-phosphate + H+ -> CDPglycerol + Diphosphate in the cytosol. glycerol-3-phosphate cytidylyltransferase (EC 2.7.7.39), no gene assigned.
- Glycerol 3-phosphate + NAD+ <-> Dihydroxyacetone phosphate + H+ + NADH in the cytosol. Glycerol-3-Phosphate Dehydrogenase (NAD) (EC 1.1.1.94), encoded by SMU86_RS08145 or SMU86_RS08145.
- Dihydroxyacetone phosphate + H2O -> glycerone + phosphate in the cytosol. Alkaline Phosphatase (EC 3.1.3.1), encoded by I6L88_RS05345.
- Acyl coenzyme A + Dihydroxyacetone phosphate <-> 1-acylglycerone 3-phosphate(2-) + CoA + H+ in the cytosol. Acyl-CoA:glycerone-phosphate O-acyltransferase, encoded by SMU86_RS05090 or WP_002299455.1.
- Glycerol 3-phosphate + NADP+ -> Dihydroxyacetone phosphate + H+ + NADPH in the cytosol. glycerol-3-phosphate dehydrogenase (NADP) (EC 1.1.1.94), encoded by SMU86_RS08145 or SMU86_RS08145.
- Acetyl-CoA + H2O + 2,3,4,5-Tetrahydrodipicolinate <-> N Acetyl L 2 amino 6 oxopimelate + CoA in the cytosol. apolipoprotein N acyl transferase (EC 2.3.1.-), encoded by 857116.3.1134.peg.
- ATP + CoA + Pimelate -> AMP + Pimeloyl-CoA + Diphosphate in the cytosol. 6-carboxyhexanoate-CoA ligase (EC 6.2.1.14), no gene assigned.
- 1,2-Diacyl-sn-glycerol (didodecanoyl, n-C12:0) + ATP -> ADP + H+ + 1,2-didodecanoyl-sn-glycerol 3-phosphate in the cytosol. diacylglycerol kinase (n-C12:0) (EC 2.7.1.107), encoded by SMU86_RS02715 or I6L88_RS02015.
- 1,2-Diacyl-sn-glycerol (ditetradecanoyl, n-C14:0) + ATP -> ADP + H+ + 1,2-ditetradecanoyl-sn-glycerol 3-phosphate in the cytosol. diacylglycerol kinase (n-C14:0) (EC 2.7.1.107), encoded by I6L88_RS02015 or SMU86_RS02715.
- 1,2-Diacyl-sn-glycerol (ditetradec-7-enoyl, n-C14:1) + ATP -> ADP + H+ + 1,2-ditetradec-7-enoyl-sn-glycerol 3-phosphate in the cytosol. diacylglycerol kinase (n-C14:1) (EC 2.7.1.107), encoded by I6L88_RS02015 or SMU86_RS02715.
- 1,2-Diacyl-sn-glycerol (dihexadecanoyl, n-C16:0) + ATP -> ADP + H+ + 1,2-dihexadecanoyl-sn-glycerol 3-phosphate in the cytosol. diacylglycerol kinase (n-C16:0) (EC 2.7.1.107), encoded by I6L88_RS02015 or SMU86_RS02715.
- 1,2-Diacyl-sn-glycerol (dihexadec-9-enoyl, n-C16:1) + ATP -> ADP + H+ + 1,2-dihexadec-9-enoyl-sn-glycerol 3-phosphate in the cytosol. diacylglycerol kinase (n-C16:1) (EC 2.7.1.107), encoded by SMU86_RS02715 or I6L88_RS02015.
- 1,2-Diacyl-sn-glycerol (dioctadec-11-enoyl, n-C18:1) + ATP -> ADP + H+ + 1,2-dioctadec-11-enoyl-sn-glycerol 3-phosphate in the cytosol. diacylglycerol kinase (n-C18:1) (EC 2.7.1.107), encoded by I6L88_RS02015 or SMU86_RS02715.
- (2-Aminoethyl)phosphonate + CTP + H+ -> CMP-2-aminoethylphosphonate + Diphosphate in the cytosol. Ethanolamine-Phosphate Cytidylyltransferase (EC 2.7.7.14), encoded by SMU86_RS06805.
- sn-Glycero-3-phosphocholine + H2O -> Choline + Glycerol 3-phosphate + H+ in the cytosol. Glycerophosphodiester Phosphodiesterase (Glycerophosphocholine) (EC 3.1.4.2, 3.1.4.46), encoded by SMU86_RS06130 or I6L88_RS05545 or SMU86_RS08770.
- Choline + NADP+ <-> betaine aldehyde + H+ + NADPH in the cytosol. Choline dehydrogenase (NADP), encoded by SMU86_RS03940 or SMU86_RS01770.
- ATP + Choline -> ADP + choline phosphate(1-) + H+ in the cytosol. Choline Kinase (EC 2.7.1.32), encoded by WP_002284868.1 or SMU86_RS06995.
- sn-Glycero-3-phosphoethanolamine + H2O -> Ethanolamine + Glycerol 3-phosphate + H+ in the cytosol. Glycerophosphodiester phosphodiesterase (Glycerophosphoethanolamine) (EC 3.1.4.46), encoded by SMU86_RS08770 or I6L88_RS05545 or SMU86_RS06130.
- Glycerophosphoglycerol + H2O -> Glycerol 3-phosphate + Glycerol + H+ in the cytosol. Glycerophosphodiester phosphodiesterase (Glycerophosphoglycerol) (EC 3.1.4.46), encoded by I6L88_RS05545 or SMU86_RS08770 or SMU86_RS06130.
- 1,2-Dianteisopentadecanoyl-sn-glycerol + ATP -> ADP + H+ + 1,2-dianteisopentadecanoyl-sn-glycerol 3-phosphate (12-methyl-tetradecanoyl, anteiso-C15) in the cytosol. anteisopentadecanoyl-Diacylglycerol kinase (EC 2.7.1.107), encoded by SMU86_RS02715 or I6L88_RS02015.
- 1,2-Diisohexadecanoyl-sn-glycerol + ATP -> ADP + H+ + 1,2-diisohexadecanoyl-sn-glycerol 3-phosphate (14-methyl-pentadecanoyl, iso-C16) in the cytosol. isohexadecanoyl-Diacylglycerol kinase (EC 2.7.1.107), encoded by SMU86_RS02715 or I6L88_RS02015.
- 1,2-Diisopentadecanoyl-sn-glycerol + ATP -> ADP + H+ + 1,2-diisopentadecanoyl-sn-glycerol 3-phosphate (13-methyl-tetradecanoyl, iso-C15) in the cytosol. isopentadecanoyl-Diacylglycerol kinase (EC 2.7.1.107), encoded by I6L88_RS02015 or SMU86_RS02715.
- 1,2-Diisotetradecanoyl-sn-glycerol + ATP -> ADP + H+ + 1,2-diisotetradecanoyl-sn-glycerol 3-phosphate (12-methyl-tridecanoyl, iso-C14) in the cytosol. isotetradecanoyl-Diacylglycerol kinase (EC 2.7.1.107), encoded by I6L88_RS02015 or SMU86_RS02715.
- 2-Acyl-Sn-Glycero-3-Phosphocholine <-> lysophosphatidylcholine in the cytosol. Lysolecithin 2,3-acylmutase, encoded by SMU86_RS00970 or glmM.
- CTP + O-phosphonatoethanaminium(1-) + H+ -> CDP-ethanolamine(1-) + Diphosphate in the cytosol. Phosphoethanolamine Cytidyltransferase (EC 2.7.7.14), encoded by SMU86_RS06805.
- 1-alkyl 2-acylglycerol + CDP-ethanolamine(1-) + H+ -> 1-alkyl 2-acylglycerol 3-phosphoethanolamine + CMP + H2O in the cytosol. Alkyl Acylglycerol Phosphoethanolamine Transferase, encoded by SMU86_RS06320 or WP_002351917.1.